Alanine, aspartate and glutamate metabolism in Gardnerella vaginalis ATCC 14018 = JCM 11026
Subsystem of 585528.15 (emmamglass/bacterialvaginosis_interactions), a genome-scale metabolic model of Gardnerella vaginalis ATCC 14018 = JCM 11026. It holds 9 reactions and 13 genes.
The model file names no subsystems; reactions are grouped by the subsystem or pathway that their identifiers have in BiGG, VMH, KEGG or MetaCyc, so a group may be only a fragment of its pathway.
The model names genes by KEGG entries, such as gvg:HMPREF0421_20588. These are probably homologs, not this organism's own genes.

reaction | equation | compartment | EC | gene rule | PMID
rxn27717_c: ARGSS | Citrulline + ATP + L-Aspartate => PPi + AMP + 2 H+ + L-Argininosuccinate | cytosol | 6.3.4.5 | gvg:HMPREF0421_20588 | -
rxn27716_c: 2-(Nomega-L-arginino)succinate arginine-lyase (fumarate-forming) | L-Argininosuccinate <=> L-Arginine + Fumarate | cytosol | 4.3.2.1 | gvg:HMPREF0421_20589 | -
rxn27889_c: GOGAT | NADP + 2 L-Glutamate <=> NADPH + 2-Oxoglutarate + L-Glutamine + H+ | cytosol | 1.4.1.13 | dps:DP0632 or pho:PH0876 | -
rxn27887_c: Glutamate Dehydrogenase 2 | H2O + NADP + L-Glutamate <=> NH3 + NADPH + 2-Oxoglutarate + H+ | cytosol | 1.4.1.3, 1.4.1.4 | dps:DP0632 or pho:PH0876 | -
rxn38029_c: ALT | L-Alanine + 2-Oxoglutarate <=> Pyruvate + L-Glutamate | cytosol | 2.6.1.2 | gvg:HMPREF0421_20798 or gvg:HMPREF0421_20226 | -
rxn30355_c: 2-oxoglutarate-glutamate aminotransferase | L-Aspartate + 2-Oxoglutarate <=> Oxaloacetate + L-Glutamate | cytosol | 2.6.1.1 | gvg:HMPREF0421_20325 | -
rxn19836_c: Glutamate-Ammonia Ligase | ATP + NH3 + L-Glutamate => ADP + Phosphate + L-Glutamine + H+ | cytosol | 6.3.1.2 | gvg:HMPREF0421_20521 or gvg:HMPREF0421_20432 | -
rxn30680_c: GLUN | H2O + L-Glutamine => NH3 + L-Glutamate | cytosol | 3.5.1.2, 3.5.1.38, 6.3.5.4 | gvg:HMPREF0421_20758 or haxi:HAALTHF_04080n or gvg:HMPREF0421_20757 | -
rxn32371_c: Glucosamine--Fructose-6-Phosphate Aminotransferase (Isomerizing) | L-Glutamine + D-fructose-6-phosphate <=> L-Glutamate + D-Glucosamine phosphate | cytosol | 2.6.1.16 | gvg:HMPREF0421_20924 | -